355277.4.JB197 (O2U/Lepto-Gluc-Metab): Chloroalkane and chloroalkene degradation
Organism: an organism or community that the file does not name
8 reactions and 14 genes.
The model file names no subsystems; reactions are grouped by the subsystem or pathway that their identifiers have in BiGG, VMH, KEGG or MetaCyc, so a group may be only a fragment of its pathway.
Gene identifiers with a prefix, such as lbj:LBJ_0465, appear to be sequence matches in KEGG and can belong to other species.

1. Chloroacetaldehyde:NAD+ oxidoreductase (rxn03598_c), EC 1.2.1.-, 1.2.1.3
   2-Chloroethanal + H2O + NAD <=> Chloroacetic acid + NADH + 2 H+  (cytosol)
   Genes: lbj:LBJ_0465 or sld:T261_0279

2. Reduced Ferredoxin:Acetylene Oxidoreductase (Atp-Hydrolysing) (rxn06926_c), EC 1.18.6.1
   Ethyne + H2O + ATP + H+ + Reducedferredoxin <=> Ethylene + ADP + Phosphate + Oxidizedferredoxin  (cytosol)
   Genes: mmt:Metme_1460 or ceu:A7L45_06245 or metf:CFE53_03355

3. Formaldehyde dehydrogenase (rxn33272_c), EC 1.2.1.46
   Formaldehyde + H2O + NAD <=> NADH + Formate + 2 H+  (cytosol)
   Genes: malk:MalAC0309_0109

4. cis-1,3-Dichloropropene chlorohydrolase (rxn03669_c), EC 3.8.1.5
   cis-1,3-Dichloropropene + H2O <=> H+ + Cl- + cis-3-Chloro-2-propene-1-ol  (cytosol)
   Genes: slj:EGC82_02430

5. 1,2-Dichloroethane halidohydrolase (rxn03596_c), EC 3.8.1.5
   Dutch liquid + H2O <=> 2-Chloroethanol + H+ + Cl-  (cytosol)
   Genes: slj:EGC82_02430

6. trans-1,3-Dichloropropene chlorohydrolase (rxn03668_c), EC 3.8.1.5
   trans-1,3-Dichloropropene + H2O <=> trans-3-Chloro-2-propene-1-ol + H+ + Cl-  (cytosol)
   Genes: slj:EGC82_02430

7. cis-3-Chloro-2-propene-1-ol:NAD+ oxidoreductase (rxn14089_c), EC 1.1.1.1
   cis-3-Chloro-2-propene-1-ol + NAD <=> cis-3-Chloroallyl aldehyde + NADH + H+  (cytosol)
   Genes: lil:LA_0325 or caby:Cabys_569 or lbj:LBJ_2359 or ape:APE_1245.1 or amo:Anamo_1314 or npu:Npun_F2137 or bxe:Bxe_C1266

8. rxn06890 (rxn06890_c), EC 1.2.1.3
   H2O + cis-3-Chloroallyl aldehyde => cis-3-Chloroacrylic acid + 3 H+  (cytosol)
   Genes: lbj:LBJ_0465 or sld:T261_0279